One subsystem of genome6 (anttonalberdi/metadeep), a genome-scale metabolic model of an organism or community that the file does not name: 5 reactions and 4 genes.
The model file names no subsystems; reactions are grouped by the subsystem or pathway that their identifiers have in BiGG, VMH, KEGG or MetaCyc, so a group may be only a fragment of its pathway.

1. L-Glutamine amidohydrolase
   L-glutamine + H2O -> L-glutamate + ammonia + H+  (cytosol)

2. Aspartate--tRNA ligase
   tRNAAsn + L-aspartate + ATP -> an L-aspartyl-[tRNAAsn] + diphosphate + AMP  (cytosol)
   Genes: NODE_329_length_51103_cov_29.279678_13

3. anspartyl-tRNA(Asn) amidotransferase
   L-glutamine + an L-aspartyl-[tRNAAsn] + ATP + H2O -> L-glutamate + an L-asparaginyl-[tRNAAsn] + phosphate + ADP + H+  (cytosol)
   Genes: (NODE_329_length_51103_cov_29.279678_15) or (NODE_329_length_51103_cov_29.279678_16) or (NODE_329_length_51103_cov_29.279678_14)

4. RXN-20080
   ATP + an L-aspartyl-[tRNAAsn] -> ADP + a 4-phosphooxy-L-aspartyl-[tRNAAsn]  (cytosol)

5. RXN-20081
   a 4-phosphooxy-L-aspartyl-[tRNAAsn] + ammonia -> an L-asparaginyl-[tRNAAsn] + phosphate  (cytosol)

Genes: NODE_329_length_51103_cov_29.279678_15, NODE_329_length_51103_cov_29.279678_16, NODE_329_length_51103_cov_29.279678_14, NODE_329_length_51103_cov_29.279678_13

Subsystem: L-asparagine biosynthesis III (tRNA-dependent)